lane122s000534_megahit (franciscozorrilla/soil_auxo): Transport
Organism: an organism or community that the file does not name
116 reactions and 97 genes.
The model file names no subsystems; reactions are grouped by the subsystem or pathway that their identifiers have in BiGG, VMH, KEGG or MetaCyc, so a group may be only a fragment of its pathway.

1. 2  hydroxymethyl phenol transport inout via proton symport
   2 Hydroxymethyl phenol [extracellular space] + H+ [extracellular space] ⇌ 2 Hydroxymethyl phenol [cytosol] + H+ [cytosol]

2. MNXR68734
   4-Hydroxy-benzyl alcohol [extracellular space] ⇌ 4-Hydroxy-benzyl alcohol [cytosol]

3. Trans-4-Hydroxy-L-proline transport (transport mechanism unknown - evidence from biolog data)
   Trans 4 Hydroxy L proline [extracellular space] ⇌ Trans 4 Hydroxy L proline [cytosol]

4. 5-Dehydro-D-gluconate transport (transport mechanism unknown - evidence from biolog data)
   5-Dehydro-D-gluconate [extracellular space] ⇌ 5-Dehydro-D-gluconate [cytosol]

5. 6 Phospho D gluconate transport inout via proton symport
   6-Phospho-D-gluconate [extracellular space] + H+ [extracellular space] ⇌ 6-Phospho-D-gluconate [cytosol] + H+ [cytosol]

6. L arabinitol transport via passive diffusion
   L Arabinitol [extracellular space] ⇌ L Arabinitol [cytosol]

7. N-Acetyl-D-glucosamine transport via PEP:Pyr PTS
   N-Acetyl-D-glucosamine [extracellular space] + Phosphoenolpyruvate [cytosol] → N-Acetyl-D-glucosamine 6-phosphate [cytosol] + Pyruvate [cytosol]
   Genes: k141_32_flag_0_multi_307_7693_len_121617_39

8. Adenosine transport in via proton symport
   Adenosine [extracellular space] + H+ [extracellular space] → Adenosine [cytosol] + H+ [cytosol]
   Genes: k141_16_flag_0_multi_268_9326_len_143315_35

9. L-alanine transport via ABC system
   L-Alanine [extracellular space] + ATP [cytosol] + H2O [cytosol] → ADP [cytosol] + L-Alanine [cytosol] + H+ [cytosol] + Phosphate [cytosol]
   Genes: k141_23_flag_1_multi_310_0000_len_322474_10 and k141_23_flag_1_multi_310_0000_len_322474_7 and k141_23_flag_1_multi_310_0000_len_322474_8

10. Arbutin transport via PEPPyr PTS
   Arbutin [extracellular space] + Phosphoenolpyruvate [cytosol] → Arbutin 6-phosphate [cytosol] + Pyruvate [cytosol]
   Genes: k141_32_flag_0_multi_307_7693_len_121617_39

11. L-arabinose transport via ABC system, EC 3.6.3.17
   L-Arabinose [extracellular space] + ATP [cytosol] + H2O [cytosol] → ADP [cytosol] + L-Arabinose [cytosol] + H+ [cytosol] + Phosphate [cytosol]
   Genes: k141_22_flag_1_multi_268_0000_len_317126_83 or (k141_25_flag_1_multi_313_9178_len_392467_73 and k141_25_flag_1_multi_313_9178_len_392467_75 and k141_3_flag_1_multi_316_1745_len_3614_1)

12. L-arabinose transport via proton symport
   L-Arabinose [extracellular space] + H+ [extracellular space] → L-Arabinose [cytosol] + H+ [cytosol]
   Genes: k141_33_flag_0_multi_333_0000_len_76592_21

13. L asparagine reversible transport via proton symport
   L-Asparagine [extracellular space] + H+ [extracellular space] → L-Asparagine [cytosol] + H+ [cytosol]
   Genes: k141_38_flag_0_multi_320_9584_len_92343_52

14. L aspartate reversible transport via proton symport
   L-Aspartate [extracellular space] + H+ [extracellular space] → L-Aspartate [cytosol] + H+ [cytosol]
   Genes: k141_38_flag_0_multi_320_9584_len_92343_52

15. Benzaldehyde transport
   Benzaldehyde [cytosol] ⇌ Benzaldehyde [extracellular space]

16. Cadmium transport out via ABC system, EC 3.6.3.3, 3.6.3.46
   ATP [cytosol] + Cadmium [cytosol] + H2O [cytosol] → ADP [cytosol] + Cadmium [extracellular space] + H+ [cytosol] + Phosphate [cytosol]
   Genes: k141_41_flag_0_multi_295_9721_len_254171_44

17. Cadminum transport out via antiport
   Cadmium [cytosol] + H+ [extracellular space] + Potassium [extracellular space] → Cadmium [extracellular space] + H+ [cytosol] + Potassium [cytosol]
   Genes: k141_42_flag_0_multi_282_5735_len_390451_225

18. Potassium transport via uniport (facilitated diffusion)
   Potassium [extracellular space] ⇌ Potassium [cytosol]
   Genes: k141_42_flag_0_multi_282_5735_len_390451_79

19. Cellobiose transport (transport mechanism unknown - evidence from biolog data)
   Cellobiose [extracellular space] ⇌ Cellobiose [cytosol]

20. Methanethiol diffusion
   Methanethiol [extracellular space] ⇌ Methanethiol [cytosol]

21. Choline transport via ABC system
   ATP [cytosol] + Choline [extracellular space] + H2O [cytosol] → ADP [cytosol] + Choline [cytosol] + H+ [cytosol] + Phosphate [cytosol]
   Genes: k141_39_flag_1_multi_288_0000_len_258057_52

22. Cobalt transport via ABC system
   ATP [cytosol] + Co2+ [extracellular space] + H2O [cytosol] → ADP [cytosol] + Co2+ [cytosol] + H+ [cytosol] + Phosphate [cytosol]
   Genes: k141_42_flag_0_multi_282_5735_len_390451_193

23. Cytosine transport in via proton symport
   Cytosine [extracellular space] + H+ [extracellular space] → Cytosine [cytosol] + H+ [cytosol]
   Genes: k141_16_flag_0_multi_268_9326_len_143315_35

24. Major Facilitator(MFS) TCDB:2.A.1.14.6
   Chloride [extracellular space] ⇌ Chloride [cytosol]

25. Copper export via ATPase, EC 3.6.3.4
   ATP [cytosol] + Copper [cytosol] + H2O [cytosol] → ADP [cytosol] + Copper [extracellular space] + H+ [cytosol] + Phosphate [cytosol]
   Genes: k141_12_flag_0_multi_314_9523_len_79123_39 or k141_33_flag_0_multi_333_0000_len_76592_42 or k141_39_flag_1_multi_288_0000_len_258057_202

26. D-alanine transport via proton symport
   D-Alanine [extracellular space] + H+ [extracellular space] → D-Alanine [cytosol] + H+ [cytosol]
   Genes: k141_42_flag_0_multi_282_5735_len_390451_167

27. Dipeptide transport via ABC system  cgly
   ATP [cytosol] + Cys Gly [extracellular space] + H2O [cytosol] → ADP [cytosol] + Cys Gly [cytosol] + H+ [cytosol] + Phosphate [cytosol]
   Genes: k141_13_flag_1_multi_266_9733_len_119859_95 and k141_25_flag_1_multi_313_9178_len_392467_10 and k141_35_flag_0_multi_262_9760_len_131185_91

28. 1-deoxy-d-xyluose transport
   1-deoxy-D-xylulose [extracellular space] ⇌ 1-deoxy-D-xylulose [periplasm]

29. Ethanolamine transport inout via proton symport
   Ethanolamine [extracellular space] + H+ [extracellular space] → Ethanolamine [cytosol] + H+ [cytosol]
   Genes: k141_42_flag_0_multi_282_5735_len_390451_126

30. Iron (II) transport via ABC system
   ATP [cytosol] + Fe2+ [extracellular space] + H2O [cytosol] → ADP [cytosol] + Fe2+ [cytosol] + H+ [cytosol] + Phosphate [cytosol]
   Genes: k141_13_flag_1_multi_266_9733_len_119859_57

31. Iron (III) transport via ABC system, EC 3.6.3.30
   ATP [cytosol] + Iron (Fe3+) [extracellular space] + H2O [cytosol] → ADP [cytosol] + Iron (Fe3+) [cytosol] + H+ [cytosol] + Phosphate [cytosol]
   Genes: k141_13_flag_1_multi_266_9733_len_119859_21 or k141_28_flag_1_multi_302_6499_len_34644_22 or (k141_13_flag_1_multi_266_9733_len_119859_21 and k141_28_flag_1_multi_302_6499_len_34644_22)

32. Ferric iron uptake, plasma membrane
   Iron (Fe3+) [extracellular space] ⇌ Iron (Fe3+) [cytosol]
   Genes: k141_13_flag_1_multi_266_9733_len_119859_100 and k141_13_flag_1_multi_266_9733_len_119859_101 and k141_13_flag_1_multi_266_9733_len_119859_102

33. Formate transport in via proton symport
   Formate [extracellular space] + H+ [extracellular space] → Formate [cytosol] + H+ [cytosol]
   Genes: k141_25_flag_1_multi_313_9178_len_392467_212

34. D-fructose transport via PEP:Pyr PTS
   D-Fructose [extracellular space] + Phosphoenolpyruvate [cytosol] → D-Fructose 1-phosphate [cytosol] + Pyruvate [cytosol]
   Genes: k141_32_flag_0_multi_307_7693_len_121617_39

35. D-galactonate transport via proton symport, reversible
   D-Galactonate [extracellular space] + H+ [extracellular space] → D-Galactonate [cytosol] + H+ [cytosol]
   Genes: k141_23_flag_1_multi_310_0000_len_322474_229

36. D-Galactarate transport (transport mechanism unknown - evidence from biolog data)
   D-Galactarate [extracellular space] ⇌ D-Galactarate [cytosol]

37. D-galacturonate transport via proton symport, reversible
   D-Galacturonate [extracellular space] + H+ [extracellular space] → D-Galacturonate [cytosol] + H+ [cytosol]
   Genes: k141_23_flag_1_multi_310_0000_len_322474_229

38. D-galactose transport via ABC system, EC 3.6.3.17
   ATP [cytosol] + D-Galactose [extracellular space] + H2O [cytosol] → ADP [cytosol] + D-Galactose [cytosol] + H+ [cytosol] + Phosphate [cytosol]
   Genes: k141_26_flag_1_multi_321_0000_len_14831_7 and k141_26_flag_1_multi_321_0000_len_14831_8

39. D-glucosamine transport via PEP:Pyr PTS
   D-Glucosamine [extracellular space] + Phosphoenolpyruvate [cytosol] → D-Glucosamine 6-phosphate [cytosol] + Pyruvate [cytosol]
   Genes: k141_32_flag_0_multi_307_7693_len_121617_39

40. Glucomannan transport via ABC system
   ATP [cytosol] + Glucomannan (n=4 repeat units, glc beta-1,4 man) [extracellular space] + H2O [cytosol] → ADP [cytosol] + Glucomannan (n=4 repeat units, glc beta-1,4 man) [cytosol] + H+ [cytosol] + Phosphate [cytosol]
   Genes: k141_22_flag_1_multi_268_0000_len_317126_58 and k141_23_flag_1_multi_310_0000_len_322474_25 and k141_25_flag_1_multi_313_9178_len_392467_10

41. D gluconate transport via proton symport
   D Gluconate [extracellular space] + H+ [extracellular space] → D Gluconate [cytosol] + H+ [cytosol]
   Genes: k141_39_flag_1_multi_288_0000_len_258057_8

42. D-gluconate transport via proton symport, reversible
   D-Gluconate [extracellular space] + H+ [extracellular space] → D-Gluconate [cytosol] + H+ [cytosol]
   Genes: k141_39_flag_1_multi_288_0000_len_258057_8

43. D-glucuronate transport via proton symport, reversible
   D-Glucuronate [extracellular space] + H+ [extracellular space] → D-Glucuronate [cytosol] + H+ [cytosol]
   Genes: k141_23_flag_1_multi_310_0000_len_322474_229

44. D-glucose transport via ABC system, EC 3.6.3.17
   ATP [cytosol] + D-Glucose [extracellular space] + H2O [cytosol] → ADP [cytosol] + D-Glucose [cytosol] + H+ [cytosol] + Phosphate [cytosol]
   Genes: k141_26_flag_1_multi_321_0000_len_14831_7 and k141_26_flag_1_multi_321_0000_len_14831_8

45. D-glucose transport via PEP:Pyr PTS
   D-Glucose [extracellular space] + Phosphoenolpyruvate [cytosol] → D-Glucose 6-phosphate [cytosol] + Pyruvate [cytosol]
   Genes: k141_32_flag_0_multi_307_7693_len_121617_39

46. L-glutamine transport via ABC system, EC 3.6.3.21
   ATP [cytosol] + L-Glutamine [extracellular space] + H2O [cytosol] → ADP [cytosol] + L-Glutamine [cytosol] + H+ [cytosol] + Phosphate [cytosol]
   Genes: k141_12_flag_0_multi_314_9523_len_79123_7 or k141_41_flag_0_multi_295_9721_len_254171_202 or (k141_14_flag_0_multi_273_9718_len_116165_13 and k141_14_flag_0_multi_273_9718_len_116165_14 and k141_14_flag_0_multi_273_9718_len_116165_15 and k141_14_flag_0_multi_273_9718_len_116165_16)

47. Glucan transport via ATP transporter
   ATP [cytosol] + Beta-1,3/1,4-glucan (Barley, n=6, Glc beta1->3,4 Glc) [extracellular space] + H2O [cytosol] → ADP [cytosol] + Beta-1,3/1,4-glucan (Barley, n=6, Glc beta1->3,4 Glc) [cytosol] + H+ [cytosol] + Phosphate [cytosol]

48. Glucan transport via ATP transporter
   ATP [cytosol] + Beta-1,3/1,4-glucan (Barley, n=4, Glc beta1->3,4 Glc) [extracellular space] + H2O [cytosol] → ADP [cytosol] + Beta-1,3/1,4-glucan (Barley, n=4, Glc beta1->3,4 Glc) [cytosol] + H+ [cytosol] + Phosphate [cytosol]

49. Glycine betaine transport via ABC system
   ATP [cytosol] + Glycine betaine [extracellular space] + H2O [cytosol] → ADP [cytosol] + Glycine betaine [cytosol] + H+ [cytosol] + Phosphate [cytosol]
   Genes: k141_39_flag_1_multi_288_0000_len_258057_52 or (k141_27_flag_1_multi_338_6973_len_214565_127 and k141_27_flag_1_multi_338_6973_len_214565_128) or (k141_27_flag_1_multi_338_6973_len_214565_127 and k141_27_flag_1_multi_338_6973_len_214565_128 and k141_27_flag_1_multi_338_6973_len_214565_129)

50. Glycine betaine transport via proton symport, reversible
   Glycine betaine [extracellular space] + H+ [extracellular space] → Glycine betaine [cytosol] + H+ [cytosol]
   Genes: k141_23_flag_1_multi_310_0000_len_322474_53

51. Sn-Glycerol 3-phosphate transport via ABC system, EC 3.6.3.20
   ATP [cytosol] + Glycerol 3-phosphate [extracellular space] + H2O [cytosol] → ADP [cytosol] + Glycerol 3-phosphate [cytosol] + H+ [cytosol] + Phosphate [cytosol]
   Genes: k141_25_flag_1_multi_313_9178_len_392467_79 and k141_42_flag_0_multi_282_5735_len_390451_175 and k141_42_flag_0_multi_282_5735_len_390451_176

52. H2s transport (diffusion)
   Hydrogen sulfide [cytosol] ⇌ Hydrogen sulfide [extracellular space]
   Genes: none (spontaneous)

53. Hexanesulfonate transport via ABC system
   ATP [cytosol] + H2O [cytosol] + Hexanesulfonate [extracellular space] → ADP [cytosol] + H+ [cytosol] + Hexanesulfonate [cytosol] + Phosphate [cytosol]
   Genes: k141_39_flag_1_multi_288_0000_len_258057_167 and k141_7_flag_0_multi_277_4045_len_96900_34

54. Ydroxyphenylacetate transport in via proton symporter
   4-Hydroxyphenylacetate [extracellular space] + H+ [extracellular space] → 4-Hydroxyphenylacetate [cytosol] + H+ [cytosol]

55. Hydroquinone transport inout via proton symport
   H+ [extracellular space] + Hydroquinone [extracellular space] ⇌ H+ [cytosol] + Hydroquinone [cytosol]

56. L-isoleucine transport via ABC system
   ATP [cytosol] + H2O [cytosol] + L-Isoleucine [extracellular space] → ADP [cytosol] + H+ [cytosol] + L-Isoleucine [cytosol] + Phosphate [cytosol]
   Genes: k141_23_flag_1_multi_310_0000_len_322474_10 and k141_23_flag_1_multi_310_0000_len_322474_7 and k141_23_flag_1_multi_310_0000_len_322474_8

57. Myo-Inositol transport (transport mechanism unknown - evidence from biolog data)
   Myo-Inositol [extracellular space] ⇌ Myo-Inositol [cytosol]

58. Inositol transport in via ABC transport
   ATP [cytosol] + H2O [cytosol] + Myo-Inositol [extracellular space] → ADP [cytosol] + H+ [cytosol] + Myo-Inositol [cytosol] + Phosphate [cytosol]
   Genes: k141_23_flag_1_multi_310_0000_len_322474_267 and k141_33_flag_0_multi_333_0000_len_76592_4

59. Inositol transport in via proton symport
   H+ [extracellular space] + Myo-Inositol [extracellular space] → H+ [cytosol] + Myo-Inositol [cytosol]
   Genes: k141_25_flag_1_multi_313_9178_len_392467_133

60. Inosine transport in via proton symport
   H+ [extracellular space] + Inosine [extracellular space] → H+ [cytosol] + Inosine [cytosol]
   Genes: k141_16_flag_0_multi_268_9326_len_143315_35

61. LACLt2
   L-Lactate [extracellular space] ⇌ L-Lactate [cytosol]

62. Lactose transport via ABC system (import)
   ATP [cytosol] + H2O [cytosol] + Lactose [extracellular space] → ADP [cytosol] + H+ [cytosol] + Lactose [cytosol] + Phosphate [cytosol]
   Genes: k141_25_flag_1_multi_313_9178_len_392467_77 and k141_25_flag_1_multi_313_9178_len_392467_78

63. L-leucine transport via ABC system
   ATP [cytosol] + H2O [cytosol] + L-Leucine [extracellular space] → ADP [cytosol] + H+ [cytosol] + L-Leucine [cytosol] + Phosphate [cytosol]
   Genes: k141_23_flag_1_multi_310_0000_len_322474_10 and k141_23_flag_1_multi_310_0000_len_322474_7 and k141_23_flag_1_multi_310_0000_len_322474_8

64. Laminoribiose transport via ABC-transporter
   ATP [cytosol] + H2O [cytosol] + Laminaribiose [extracellular space] → ADP [cytosol] + H+ [cytosol] + Laminaribiose [cytosol] + Phosphate [cytosol]
   Genes: k141_26_flag_1_multi_321_0000_len_14831_7 and k141_26_flag_1_multi_321_0000_len_14831_8

65. L lysine transport out via proton antiport reversible
   H+ [extracellular space] + L-Lysine [cytosol] → H+ [cytosol] + L-Lysine [extracellular space]
   Genes: k141_27_flag_1_multi_338_6973_len_214565_2

66. Maltotriose transport via ABC system, EC 3.6.3
   ATP [cytosol] + H2O [cytosol] + Maltotriose [extracellular space] → ADP [cytosol] + H+ [cytosol] + Maltotriose [cytosol] + Phosphate [cytosol]
   Genes: (k141_26_flag_1_multi_321_0000_len_14831_7 and k141_26_flag_1_multi_321_0000_len_14831_8) or (k141_26_flag_1_multi_321_0000_len_14831_8 and k141_41_flag_0_multi_295_9721_len_254171_64)

67. Maltose transport via ABC system, EC 3.6.3.19
   ATP [cytosol] + H2O [cytosol] + Maltose [extracellular space] → ADP [cytosol] + H+ [cytosol] + Maltose [cytosol] + Phosphate [cytosol]
   Genes: k141_42_flag_0_multi_282_5735_len_390451_333 or (k141_26_flag_1_multi_321_0000_len_14831_7 and k141_26_flag_1_multi_321_0000_len_14831_8) or (k141_26_flag_1_multi_321_0000_len_14831_8 and k141_41_flag_0_multi_295_9721_len_254171_64) or (k141_25_flag_1_multi_313_9178_len_392467_105 and k141_25_flag_1_multi_313_9178_len_392467_110 and k141_25_flag_1_multi_313_9178_len_392467_238)

68. L malate reversible transport via proton symport
   H+ [extracellular space] + L-Malate [extracellular space] → H+ [cytosol] + L-Malate [cytosol]
   Genes: k141_38_flag_0_multi_320_9584_len_92343_52

69. D-mannose transport via PEP:Pyr PTS
   D-Mannose [extracellular space] + Phosphoenolpyruvate [cytosol] → D-Mannose 6-phosphate [cytosol] + Pyruvate [cytosol]
   Genes: k141_32_flag_0_multi_307_7693_len_121617_39

70. Melibiose transport via ABC system (import)
   ATP [cytosol] + H2O [cytosol] + Melibiose [extracellular space] → ADP [cytosol] + H+ [cytosol] + Melibiose [cytosol] + Phosphate [cytosol]
   Genes: k141_26_flag_1_multi_321_0000_len_14831_7 and k141_26_flag_1_multi_321_0000_len_14831_8

71. D-methionine transport via ABC system
   ATP [cytosol] + H2O [cytosol] + D-Methionine [extracellular space] → ADP [cytosol] + H+ [cytosol] + D-Methionine [cytosol] + Phosphate [cytosol]
   Genes: (k141_12_flag_0_multi_314_9523_len_79123_8 and k141_25_flag_1_multi_313_9178_len_392467_341) or (k141_39_flag_1_multi_288_0000_len_258057_20 and k141_39_flag_1_multi_288_0000_len_258057_21)

72. L-methionine transport via ABC system
   ATP [cytosol] + H2O [cytosol] + L-Methionine [extracellular space] → ADP [cytosol] + H+ [cytosol] + L-Methionine [cytosol] + Phosphate [cytosol]
   Genes: (k141_12_flag_0_multi_314_9523_len_79123_8 and k141_25_flag_1_multi_313_9178_len_392467_341) or (k141_39_flag_1_multi_288_0000_len_258057_20 and k141_39_flag_1_multi_288_0000_len_258057_21)

73. Magnesium transport via ABC system, EC 3.6.3.2
   ATP [cytosol] + H2O [cytosol] + Magnesium [extracellular space] → ADP [cytosol] + H+ [cytosol] + Magnesium [cytosol] + Phosphate [cytosol]

74. D-Mannitol 1-phosphate transport (transport mechanism unknown - evidence from biolog data)
   D-Mannitol 1-phosphate [extracellular space] ⇌ D-Mannitol 1-phosphate [cytosol]

75. Mannitol transport via PEP:Pyr PTS
   D-Mannitol [extracellular space] + Phosphoenolpyruvate [cytosol] → D-Mannitol 1-phosphate [cytosol] + Pyruvate [cytosol]
   Genes: k141_32_flag_0_multi_307_7693_len_121617_39

76. Molybdate transport via ABC system, EC 3.6.3.29
   ATP [cytosol] + H2O [cytosol] + Molybdate [extracellular space] → ADP [cytosol] + H+ [cytosol] + Molybdate [cytosol] + Phosphate [cytosol]
   Genes: k141_24_flag_0_multi_326_0000_len_144758_94

77. Methanesulfonate transport via ABC system
   ATP [cytosol] + H2O [cytosol] + Methanesulfonate [extracellular space] → ADP [cytosol] + H+ [cytosol] + Methanesulfonate [cytosol] + Phosphate [cytosol]
   Genes: k141_39_flag_1_multi_288_0000_len_258057_167 and k141_7_flag_0_multi_277_4045_len_96900_34

78. Nickel transport via ABC system, EC 3.6.3.24
   ATP [cytosol] + H2O [cytosol] + Nickel [extracellular space] → ADP [cytosol] + H+ [cytosol] + Nickel [cytosol] + Phosphate [cytosol]
   Genes: k141_23_flag_1_multi_310_0000_len_322474_112 and k141_23_flag_1_multi_310_0000_len_322474_114

79. OXAt_1
   Oxalate [extracellular space] ⇌ Oxalate [cytosol]

80. L phenylalanine reversible transport via proton symport
   H+ [extracellular space] + L-Phenylalanine [extracellular space] → H+ [cytosol] + L-Phenylalanine [cytosol]

81. Phosphate transport in/out via three Na+ symporter
   3 Sodium [extracellular space] + Phosphate [extracellular space] → 3 Sodium [cytosol] + Phosphate [cytosol]

82. Propanoyl phosphate transport (transport mechanism unknown - evidence from biolog data)
   Propanoyl phosphate [extracellular space] ⇌ Propanoyl phosphate [cytosol]

83. L-proline transport via ABC system
   ATP [cytosol] + H2O [cytosol] + L-Proline [extracellular space] → ADP [cytosol] + H+ [cytosol] + Phosphate [cytosol] + L-Proline [cytosol]
   Genes: k141_27_flag_1_multi_338_6973_len_214565_127 and k141_27_flag_1_multi_338_6973_len_214565_128 and k141_27_flag_1_multi_338_6973_len_214565_129

84. Putrescine transport via ABC system, EC 3.6.3.31
   ATP [cytosol] + H2O [cytosol] + Putrescine [extracellular space] → ADP [cytosol] + H+ [cytosol] + Phosphate [cytosol] + Putrescine [cytosol]
   Genes: (k141_12_flag_0_multi_314_9523_len_79123_19 and k141_12_flag_0_multi_314_9523_len_79123_21 and k141_13_flag_1_multi_266_9733_len_119859_29) or (k141_12_flag_0_multi_314_9523_len_79123_20 and k141_12_flag_0_multi_314_9523_len_79123_21 and k141_25_flag_1_multi_313_9178_len_392467_322)

85. Agmatine/putrescine antiporter (periplasm)
   Agmatine [periplasm] + Putrescine [cytosol] ⇌ Agmatine [cytosol] + Putrescine [periplasm]

86. Quinate transport (transport mechanism unknown - evidence from biolog data)
   Quinate [extracellular space] ⇌ Quinate [cytosol]

87. Riboflavin transport in via proton symport
   H+ [extracellular space] + Riboflavin C17H20N4O6 [extracellular space] → H+ [cytosol] + Riboflavin C17H20N4O6 [cytosol]

88. L-rhamnose transport (ATP-dependent)
   ATP [cytosol] + H2O [cytosol] + L-Rhamnose [extracellular space] → ADP [cytosol] + H+ [cytosol] + Phosphate [cytosol] + L-Rhamnose [cytosol]
   Genes: k141_22_flag_1_multi_268_0000_len_317126_58 and k141_23_flag_1_multi_310_0000_len_322474_103

89. Salicin transport via PEP:Pyr PTS
   Phosphoenolpyruvate [cytosol] + Salicin [extracellular space] → Pyruvate [cytosol] + Salicin 6-phosphate [cytosol]
   Genes: k141_32_flag_0_multi_307_7693_len_121617_39

90. SALCt
   Salicylate [extracellular space] ⇌ Salicylate [cytosol]

91. Sulfate transport in via proton symport
   H+ [extracellular space] + Sulfate [extracellular space] → H+ [cytosol] + Sulfate [cytosol]
   Genes: k141_22_flag_1_multi_268_0000_len_317126_124 or k141_39_flag_1_multi_288_0000_len_258057_89

92. Spermidine transport via ABC system, EC 3.6.3.31
   ATP [cytosol] + H2O [cytosol] + Spermidine [extracellular space] → ADP [cytosol] + H+ [cytosol] + Phosphate [cytosol] + Spermidine [cytosol]
   Genes: (k141_12_flag_0_multi_314_9523_len_79123_19 and k141_12_flag_0_multi_314_9523_len_79123_21 and k141_13_flag_1_multi_266_9733_len_119859_29) or (k141_12_flag_0_multi_314_9523_len_79123_20 and k141_12_flag_0_multi_314_9523_len_79123_21 and k141_25_flag_1_multi_313_9178_len_392467_322)

93. Sucrose transport via PEP:Pyr PTS
   Phosphoenolpyruvate [cytosol] + Sucrose [extracellular space] → Pyruvate [cytosol] + Sucrose 6-phosphate [cytosol]
   Genes: k141_32_flag_0_multi_307_7693_len_121617_39

94. Sulfur diffusion
   Sulfur [extracellular space] ⇌ Sulfur [cytosol]
   Genes: none (spontaneous)

95. Taurine transport via ABC system, EC 3.6.3.36
   ATP [cytosol] + H2O [cytosol] + Taurine [extracellular space] → ADP [cytosol] + H+ [cytosol] + Phosphate [cytosol] + Taurine [cytosol]
   Genes: k141_39_flag_1_multi_288_0000_len_258057_167 and k141_7_flag_0_multi_277_4045_len_96900_34

96. Alpha,alpha'-Trehalose 6-phosphate transport (transport mechanism unknown - evidence from biolog data)
   Alpha,alpha'-Trehalose 6-phosphate [extracellular space] ⇌ Alpha,alpha'-Trehalose 6-phosphate [cytosol]

97. Trehalose  transport via ABC system
   ATP [cytosol] + H2O [cytosol] + Trehalose [extracellular space] → ADP [cytosol] + H+ [cytosol] + Phosphate [cytosol] + Trehalose [cytosol]
   Genes: k141_26_flag_1_multi_321_0000_len_14831_8 and k141_41_flag_0_multi_295_9721_len_254171_64

98. Trehalose transport via PEP:Pyr PTS, EC 2.7.1.69
   Phosphoenolpyruvate [cytosol] + Trehalose [extracellular space] → Pyruvate [cytosol] + Alpha,alpha'-Trehalose 6-phosphate [cytosol]
   Genes: k141_32_flag_0_multi_307_7693_len_121617_39

99. L tryptophan reversible transport via proton symport
   H+ [extracellular space] + L-Tryptophan [extracellular space] → H+ [cytosol] + L-Tryptophan [cytosol]

100. L-valine transport via ABC system
   ATP [cytosol] + H2O [cytosol] + L-Valine [extracellular space] → ADP [cytosol] + H+ [cytosol] + Phosphate [cytosol] + L-Valine [cytosol]
   Genes: k141_23_flag_1_multi_310_0000_len_322474_10 and k141_23_flag_1_multi_310_0000_len_322474_7 and k141_23_flag_1_multi_310_0000_len_322474_8

101. Xylotriose ABC transport
   ATP [cytosol] + H2O [cytosol] + Xylotriose [extracellular space] → ADP [cytosol] + H+ [cytosol] + Phosphate [cytosol] + Xylotriose [cytosol]

102. Oligo-xylan ABC transport
   ATP [cytosol] + H2O [cytosol] + Xylan (4 backbone units, 1 glcur side chain) [extracellular space] → ADP [cytosol] + H+ [cytosol] + Phosphate [cytosol] + Xylan (4 backbone units, 1 glcur side chain) [cytosol]
   Genes: k141_22_flag_1_multi_268_0000_len_317126_57 and k141_22_flag_1_multi_268_0000_len_317126_58

103. Xylobiose ABC transport
   ATP [cytosol] + H2O [cytosol] + Xylobiose [extracellular space] → ADP [cytosol] + H+ [cytosol] + Phosphate [cytosol] + Xylobiose [cytosol]

104. D-xylose transport via ABC system
   ATP [cytosol] + H2O [cytosol] + D-Xylose [extracellular space] → ADP [cytosol] + H+ [cytosol] + Phosphate [cytosol] + D-Xylose [cytosol]
   Genes: (k141_22_flag_1_multi_268_0000_len_317126_57 and k141_22_flag_1_multi_268_0000_len_317126_58) or (k141_25_flag_1_multi_313_9178_len_392467_308 and k141_41_flag_0_multi_295_9721_len_254171_99)

105. D-xylose transport in via proton symport
   H+ [extracellular space] + D-Xylose [extracellular space] → H+ [cytosol] + D-Xylose [cytosol]
   Genes: k141_25_flag_1_multi_313_9178_len_392467_133

106. Acetoin transport via ABC system
   R Acetoin [extracellular space] + ATP [cytosol] + H2O [cytosol] → R Acetoin [cytosol] + ADP [cytosol] + H+ [cytosol] + Phosphate [cytosol]
   Genes: k141_12_flag_0_multi_314_9523_len_79123_48 and k141_41_flag_0_multi_295_9721_len_254171_223 and k141_41_flag_0_multi_295_9721_len_254171_24

107. Acetoin efflux  via ABC system
   R Acetoin [cytosol] + ATP [cytosol] + H2O [cytosol] → R Acetoin [extracellular space] + ADP [cytosol] + H+ [cytosol] + Phosphate [cytosol]
   Genes: k141_12_flag_0_multi_314_9523_len_79123_48 and k141_41_flag_0_multi_295_9721_len_254171_223 and k141_41_flag_0_multi_295_9721_len_254171_24

108. Citrate transport out via proton antiport
   Citrate [cytosol] + H+ [extracellular space] → Citrate [extracellular space] + H+ [cytosol]

109. Iron  III  dicitrate transport via ABC system
   ATP [cytosol] + 2 Citrate [extracellular space] + Iron (Fe3+) [extracellular space] + H2O [cytosol] → ADP [cytosol] + 2 Citrate [cytosol] + Iron (Fe3+) [cytosol] + H+ [cytosol] + Phosphate [cytosol]
   Genes: k141_21_flag_0_multi_269_8794_len_71496_42 or k141_38_flag_0_multi_320_9584_len_92343_23

110. Manganese transport via ABC system, EC 3.6.3.35
   ATP [cytosol] + H2O [cytosol] + Manganese [extracellular space] → ADP [cytosol] + H+ [cytosol] + Manganese [cytosol] + Phosphate [cytosol]
   Genes: (k141_16_flag_0_multi_268_9326_len_143315_69 and k141_27_flag_1_multi_338_6973_len_214565_133) or (k141_27_flag_1_multi_338_6973_len_214565_164 and k141_27_flag_1_multi_338_6973_len_214565_167)

111. Mn2t
   2 H+ [extracellular space] + Manganese [cytosol] → 2 H+ [cytosol] + Manganese [extracellular space]

112. Manganese transport in via proton symport
   H+ [extracellular space] + Manganese [extracellular space] → H+ [cytosol] + Manganese [cytosol]
   Genes: k141_38_flag_0_multi_320_9584_len_92343_67

113. D-ribose transport via ABC system, EC 3.6.3.17
   ATP [cytosol] + H2O [cytosol] + D-Ribose [extracellular space] → ADP [cytosol] + H+ [cytosol] + Phosphate [cytosol] + D-Ribose [cytosol]
   Genes: k141_25_flag_1_multi_313_9178_len_392467_309 or (k141_22_flag_1_multi_268_0000_len_317126_202 and k141_25_flag_1_multi_313_9178_len_392467_256) or (k141_22_flag_1_multi_268_0000_len_317126_202 and k141_24_flag_0_multi_326_0000_len_144758_5 and k141_25_flag_1_multi_313_9178_len_392467_309)

114. D ribose transport out via ABC system
   ATP [cytosol] + H2O [cytosol] + D-Ribose [cytosol] → ADP [cytosol] + H+ [cytosol] + Phosphate [cytosol] + D-Ribose [extracellular space]
   Genes: k141_22_flag_1_multi_268_0000_len_317126_202 and k141_24_flag_0_multi_326_0000_len_144758_5 and k141_25_flag_1_multi_313_9178_len_392467_309

115. Zinc transport out via antiport
   H+ [extracellular space] + Potassium [extracellular space] + Zinc [cytosol] → H+ [cytosol] + Potassium [cytosol] + Zinc [extracellular space]
   Genes: k141_42_flag_0_multi_282_5735_len_390451_225

116. Zinc transport via ABC system, EC 3.6.3.5
   ATP [cytosol] + H2O [cytosol] + Zinc [extracellular space] → ADP [cytosol] + H+ [cytosol] + Phosphate [cytosol] + Zinc [cytosol]
   Genes: k141_21_flag_0_multi_269_8794_len_71496_26 or k141_32_flag_0_multi_307_7693_len_121617_8 or (k141_16_flag_0_multi_268_9326_len_143315_69 and k141_27_flag_1_multi_338_6973_len_214565_133)